HepG2_ecModel_batch_MEM (SysBioChalmers/EnzymeConstrained_humanModels): Transport (part 36 of 70)
Organism: an organism or community that the file does not name
16366 reactions and 2060 genes.
The model file names no subsystems; reactions are grouped by the subsystem or pathway that their identifiers have in BiGG, VMH, KEGG or MetaCyc, so a group may be only a fragment of its pathway.

- pmet_HMR_6975 [cytosol] + 2.20109e-08 prot_Q53H47 [extracellular] → N6-methyl-L-lysine [cytosol] + SAH [cytosol]. (No17), no gene assigned.
- 2.20109e-08 prot_Q53H47 [extracellular] + pmet_HMR_6976 [cytosol] → N6,N6-dimethyl-L-lysine [cytosol] + SAH [cytosol]. (No17), no gene assigned.
- 2.20109e-08 prot_Q53H47 [extracellular] + pmet_HMR_6977 [cytosol] → N6,N6,N6-trimethyl-L-lysine [cytosol] + SAH [cytosol]. (No17), no gene assigned.
- 2.20109e-08 prot_Q53H47 [extracellular] + pmet_HMR_8025 [nucleus] → histone-N6-methyl-L-lysine [nucleus] + SAH [nucleus]. (No19), no gene assigned.
- 2.20109e-08 prot_Q53H47 [extracellular] + pmet_HMR_8026 [nucleus] → N6,N6-dimethyl-L-lysine [nucleus] + SAH [nucleus]. (No19), no gene assigned.
- 2.20109e-08 prot_Q53H47 [extracellular] + pmet_HMR_8027 [nucleus] → N6,N6,N6-trimethyl-L-lysine [nucleus] + SAH [nucleus]. (No19), no gene assigned.
- 50.2352 prot_pool [peroxisome] → prot_Q53H54 [extracellular]. draw_prot_Q53H54, encoded by TRMT12.
- pmet_HMR_5337 [cytosol] + 2.02758e-07 prot_Q53H54 [extracellular] → S-[2-carboxy-1-(1H-imidazol-4-yl)ethyl]glutathione [cytosol]. (No5), no gene assigned.
- 2.89352e-08 prot_Q53H54 [extracellular] + pmet_HMR_5337_REV [cytosol] → GSH [cytosol] + urocanate [cytosol]. (reversible) (No5), no gene assigned.
- 28.6631 prot_pool [peroxisome] → prot_Q53H96 [extracellular]. draw_prot_Q53H96, encoded by PYCRL [PYCR3].
- pmet_HMR_3833 [cytosol] + 3.75375e-06 prot_Q53H96 [extracellular] → NADP+ [cytosol] + proline [cytosol]. (No1), no gene assigned.
- 1.27421e-06 prot_Q53H96 [extracellular] + pmet_HMR_3835 [cytosol] → NAD+ [cytosol] + proline [cytosol]. (No1), no gene assigned.
- 1.27421e-06 prot_Q53H96 [extracellular] + pmet_HMR_3837 [mitochondria] → NAD+ [mitochondria] + proline [mitochondria]. (No1), no gene assigned.
- 1.27421e-06 prot_Q53H96 [extracellular] + pmet_HMR_4778 [cytosol] → H+ [cytosol] + L-1-pyrroline-3-hydroxy-5-carboxylate [cytosol] + NADH [cytosol]. (No1), no gene assigned.
- 1.27421e-06 prot_Q53H96 [extracellular] + pmet_HMR_4779 [mitochondria] → H+ [mitochondria] + L-1-pyrroline-3-hydroxy-5-carboxylate [mitochondria] + NADH [mitochondria]. (No1), no gene assigned.
- 5.05051e-06 prot_Q53H96 [extracellular] + pmet_HMR_4780 [cytosol] → H+ [cytosol] + L-1-pyrroline-3-hydroxy-5-carboxylate [cytosol] + NADPH [cytosol]. (No1), no gene assigned.
- 5.05051e-06 prot_Q53H96 [extracellular] + pmet_HMR_4781 [mitochondria] → H+ [mitochondria] + L-1-pyrroline-3-hydroxy-5-carboxylate [mitochondria] + NADPH [mitochondria]. (No1), no gene assigned.
- 3.75375e-06 prot_Q53H96 [extracellular] + pmet_HMR_8609 [mitochondria] → NADP+ [mitochondria] + proline [mitochondria]. (No1), no gene assigned.
- 68.3062 prot_pool [peroxisome] → prot_Q56NI9 [extracellular]. draw_prot_Q56NI9, encoded by ESCO2.
- pmet_HMR_1088 [cytosol] + 9.4162e-06 prot_Q56NI9 [extracellular] → acetyl-CoA [cytosol] + leukotriene E4 [cytosol]. (No31), no gene assigned.
- 9.4162e-06 prot_Q56NI9 [extracellular] + pmet_HMR_1091 [nucleus] → acetyl-CoA [nucleus] + leukotriene E4 [nucleus]. (No31), no gene assigned.
- 7.21501e-06 prot_Q56NI9 [extracellular] + pmet_HMR_1088_REV [cytosol] → CoA [cytosol] + N-acetyl-LTE4 [cytosol]. (reversible) (No31), no gene assigned.
- 7.21501e-06 prot_Q56NI9 [extracellular] + pmet_HMR_1091_REV [nucleus] → CoA [nucleus] + N-acetyl-LTE4 [nucleus]. (reversible) (No31), no gene assigned.
- 55.6054 prot_pool [peroxisome] → prot_Q5BKT4 [extracellular]. draw_prot_Q5BKT4, encoded by ALG10.
- 5.08751e-08 prot_Q5BKT4 [extracellular] + pmet_HMR_7281 [endoplasmic reticulum] → (Glc)3 (GlcNAc)2 (Man)9 (PP-Dol)1 [endoplasmic reticulum] + dolichyl-phosphate [endoplasmic reticulum]. (No1), no gene assigned.
- 49.4477 prot_pool [peroxisome] → prot_Q5EBM0 [extracellular]. draw_prot_Q5EBM0, encoded by CMPK2.
- ATP [mitochondria] + CMP [mitochondria] + 2.13675e-06 prot_Q5EBM0 [extracellular] → ADP [mitochondria] + CDP [mitochondria]. (reversible) (No1), encoded by CMPK2.
- 94.9817 prot_pool [peroxisome] → prot_Q5FWF5 [extracellular]. draw_prot_Q5FWF5, encoded by ESCO1.
- pmet_HMR_1088 [cytosol] + 9.4162e-06 prot_Q5FWF5 [extracellular] → acetyl-CoA [cytosol] + leukotriene E4 [cytosol]. (No22), no gene assigned.
- 9.4162e-06 prot_Q5FWF5 [extracellular] + pmet_HMR_1091 [nucleus] → acetyl-CoA [nucleus] + leukotriene E4 [nucleus]. (No22), no gene assigned.
- 7.21501e-06 prot_Q5FWF5 [extracellular] + pmet_HMR_1088_REV [cytosol] → CoA [cytosol] + N-acetyl-LTE4 [cytosol]. (reversible) (No22), no gene assigned.
- 7.21501e-06 prot_Q5FWF5 [extracellular] + pmet_HMR_1091_REV [nucleus] → CoA [nucleus] + N-acetyl-LTE4 [nucleus]. (reversible) (No22), no gene assigned.
- 108.172 prot_pool [peroxisome] → prot_Q5H8A4 [extracellular]. draw_prot_Q5H8A4, encoded by PIGG.
- pmet_HMR_8393 [endoplasmic reticulum] + 2.89352e-08 prot_Q5H8A4 [extracellular] → 1,2-diacylglycerol-LD-PE pool [endoplasmic reticulum] + em3gacpail heparan sulfate [endoplasmic reticulum]. (No3), no gene assigned.
- 2.89352e-08 prot_Q5H8A4 [extracellular] + pmet_HMR_8395 [endoplasmic reticulum] → 1,2-diacylglycerol-LD-PE pool [endoplasmic reticulum] + emem2gacpail heparan sulfate [endoplasmic reticulum]. (No2), no gene assigned.
- 2.89352e-08 prot_Q5H8A4 [extracellular] + pmet_HMR_8396 [endoplasmic reticulum] → 1,2-diacylglycerol-LD-PE pool [endoplasmic reticulum] + em2emgacpail heparan sulfate [endoplasmic reticulum]. (No3), no gene assigned.
- 2.89352e-08 prot_Q5H8A4 [extracellular] + pmet_HMR_8398 [endoplasmic reticulum] → 1,2-diacylglycerol-LD-PE pool [endoplasmic reticulum] + gpi heparan sulfate [endoplasmic reticulum]. (No2), no gene assigned.
- 2.89352e-08 prot_Q5H8A4 [extracellular] + pmet_HMR_8401 [endoplasmic reticulum] → 1,2-diacylglycerol-LD-PE pool [endoplasmic reticulum] + mem2emgacpail heparan sulfate [endoplasmic reticulum]. (No3), no gene assigned.
- 37.1401 prot_pool [peroxisome] → prot_Q5HYK3 [extracellular]. draw_prot_Q5HYK3, encoded by COQ5.
- 2-methoxy-6-all trans-decaprenyl-2-methoxy-1,4-benzoquinol [mitochondria] + SAM [mitochondria] + 3.15657e-06 prot_Q5HYK3 [extracellular] → 6-methoxy-3-methyl-2-all-trans-decaprenyl-1,4-benzoquinol [mitochondria] + SAH [mitochondria]. (No1), encoded by COQ5.
- 6-methoxy-3-methyl-2-all-trans-decaprenyl-1,4-benzoquinol [mitochondria] + H+ [mitochondria] + NADPH [mitochondria] + O2 [mitochondria] + 1.17702e-05 prot_Q99807 [extracellular] → 3-demethylubiquinol-10 [mitochondria] + H2O [mitochondria] + NADP+ [mitochondria]. (No1), encoded by COQ7.
- 3-demethylubiquinol-10 [mitochondria] + SAM [mitochondria] + 3.15657e-06 prot_Q9NZJ6 [extracellular] → 2 H+ [mitochondria] + SAH [mitochondria] + ubiquinol [mitochondria]. (No1), encoded by COQ3.
- 55.4472 prot_pool [peroxisome] → prot_Q5I7T1 [extracellular]. draw_prot_Q5I7T1, encoded by ALG10B.
- pmet_HMR_7281 [endoplasmic reticulum] + 5.08751e-08 prot_Q5I7T1 [extracellular] → (Glc)3 (GlcNAc)2 (Man)9 (PP-Dol)1 [endoplasmic reticulum] + dolichyl-phosphate [endoplasmic reticulum]. (No2), no gene assigned.
- 46.7296 prot_pool [peroxisome] → prot_Q5IS43 [extracellular]. draw_prot_Q5IS43, encoded by PAFAH1B1.
- pmet_HMR_7611 [cytosol] + 7.50751e-06 prot_Q5IS43 [extracellular] → 1-organyl-2-lyso-sn-glycero-3-phosphocholine [cytosol] + acetate [cytosol]. (No1), no gene assigned.
- 7.50751e-06 prot_Q5IS43 [extracellular] + pmet_HMR_8518 [cytosol] → 1-alkyl-2-lysoglycerol-3-phosphocholine [cytosol] + acetate [cytosol]. (No1), no gene assigned.
- 61.2946 prot_pool [peroxisome] → prot_Q5IS74 [extracellular]. draw_prot_Q5IS74, encoded by TPP1.
- 58.6882 prot_pool [peroxisome] → prot_Q5JPH6 [extracellular]. draw_prot_Q5JPH6, encoded by EARS2.
- pmet_HMR_5137 [cytosol] + 0.000235405 prot_Q5JPH6 [extracellular] → AMP [cytosol] + L-glutamyl-tRNA(glu) [cytosol] + PPi [cytosol]. (No1), no gene assigned.
- 0.000292398 prot_Q5JPH6 [extracellular] + pmet_HMR_6921 [mitochondria] → 4 H+ [cytosol] + NAD+ [mitochondria] + ubiquinol [mitochondria]. (No6), no gene assigned.
- 213.7 prot_pool [peroxisome] → prot_Q5JRA6 [extracellular]. draw_prot_Q5JRA6, encoded by MIA3.
- pmet_HMR_4368 [cytosol] + 1.05499e-07 prot_Q5JRA6 [extracellular] → 3-phospho-D-glycerate [cytosol] + ATP [cytosol]. (No2), no gene assigned.
- 3.33467e-07 prot_Q5JRA6 [extracellular] + pmet_HMR_4368_REV [cytosol] → 1,3-bisphospho-D-glycerate [cytosol] + ADP [cytosol]. (reversible) (No2), no gene assigned.
- 107.34 prot_pool [peroxisome] → prot_Q5JTZ9 [extracellular]. draw_prot_Q5JTZ9, encoded by AARS2.
- pmet_HMR_5131 [cytosol] + 2.31481e-06 prot_Q5JTZ9 [extracellular] → AMP [cytosol] + L-alanyl-tRNA(ala) [cytosol] + PPi [cytosol]. (No2), no gene assigned.
- 78.6437 prot_pool [peroxisome] → prot_Q5K4L6 [extracellular]. draw_prot_Q5K4L6, encoded by SLC27A3.
- pmet_HMR_1065 [cytosol] + 4.62963e-05 prot_Q5K4L6 [extracellular] → 9,10-epoxy-(6Z,12Z)-octadecadienoic acid [cytosol] + acetyl-CoA [cytosol] + AMP [cytosol] + H2O2 [cytosol] + NADH [cytosol] + PPi [cytosol]. (No14), no gene assigned.
- 4.62963e-05 prot_Q5K4L6 [extracellular] + pmet_HMR_1067 [cytosol] → 5,6-epoxy-(8Z)-tetradecenoic acid [cytosol] + acetyl-CoA [cytosol] + AMP [cytosol] + H2O2 [cytosol] + NADH [cytosol] + PPi [cytosol]. (No14), no gene assigned.
- 4.62963e-05 prot_Q5K4L6 [extracellular] + pmet_HMR_1068 [cytosol] → 12,13-epoxy-(6Z,9Z)-octadecadienoic acid [cytosol] + acetyl-CoA [cytosol] + AMP [cytosol] + H2O2 [cytosol] + NADH [cytosol] + PPi [cytosol]. (No14), no gene assigned.
- 4.62963e-05 prot_Q5K4L6 [extracellular] + pmet_HMR_1070 [cytosol] → 8,9-epoxy-(5Z)-tetradecenoic acid [cytosol] + acetyl-CoA [cytosol] + AMP [cytosol] + H2O2 [cytosol] + NADH [cytosol] + PPi [cytosol]. (No14), no gene assigned.
- 4.62963e-05 prot_Q5K4L6 [extracellular] + pmet_HMR_6432 [mitochondria] → 11-carboxy-alpha-tocotrienol [mitochondria] + AMP [mitochondria] + H2O2 [mitochondria] + NADH [mitochondria] + PPi [mitochondria] + propanoyl-CoA [mitochondria]. (No14), no gene assigned.
- 4.62963e-05 prot_Q5K4L6 [extracellular] + pmet_HMR_6433 [mitochondria] → 9-carboxy-alpha-tocotrienol [mitochondria] + acetyl-CoA [mitochondria] + AMP [mitochondria] + H2O2 [mitochondria] + NADH [mitochondria] + PPi [mitochondria]. (No15), no gene assigned.
- 4.62963e-05 prot_Q5K4L6 [extracellular] + pmet_HMR_6435 [mitochondria] → 5-carboxy-alpha-chromanol [mitochondria] + acetyl-CoA [mitochondria] + AMP [mitochondria] + H2O2 [mitochondria] + NADH [mitochondria] + PPi [mitochondria]. (No15), no gene assigned.
- 4.62963e-05 prot_Q5K4L6 [extracellular] + pmet_HMR_6436 [mitochondria] → 3-carboxy-alpha-chromanol [mitochondria] + AMP [mitochondria] + H2O2 [mitochondria] + NADH [mitochondria] + PPi [mitochondria] + propanoyl-CoA [mitochondria]. (No14), no gene assigned.
- 4.62963e-05 prot_Q5K4L6 [extracellular] + pmet_HMR_6448 [mitochondria] → 9-carboxy-gamma-tocotrienol [mitochondria] + acetyl-CoA [mitochondria] + AMP [mitochondria] + H2O2 [mitochondria] + NADH [mitochondria] + PPi [mitochondria]. (No15), no gene assigned.
- 4.62963e-05 prot_Q5K4L6 [extracellular] + pmet_HMR_6450 [mitochondria] → 7-carboxy-gamma-tocotrienol [mitochondria] + AMP [mitochondria] + H2O2 [mitochondria] + NADH [mitochondria] + PPi [mitochondria] + propanoyl-CoA [mitochondria]. (No14), no gene assigned.
- 4.62963e-05 prot_Q5K4L6 [extracellular] + pmet_HMR_6451 [mitochondria] → 5-carboxy-gamma-chromanol [mitochondria] + acetyl-CoA [mitochondria] + AMP [mitochondria] + H2O2 [mitochondria] + NADH [mitochondria] + PPi [mitochondria]. (No15), no gene assigned.
- 4.62963e-05 prot_Q5K4L6 [extracellular] + pmet_HMR_6453 [mitochondria] → AMP [mitochondria] + gamma-carboxyethyl-hydroxychroman [mitochondria] + H2O2 [mitochondria] + NADH [mitochondria] + PPi [mitochondria] + propanoyl-CoA [mitochondria]. (No14), no gene assigned.
- 4.62963e-05 prot_Q5K4L6 [extracellular] + pmet_HMR_6471 [mitochondria] → 9-carboxy-gamma-chromanol [mitochondria] + acetyl-CoA [mitochondria] + AMP [mitochondria] + H2O2 [mitochondria] + NADH [mitochondria] + PPi [mitochondria]. (No14), no gene assigned.
- 4.62963e-05 prot_Q5K4L6 [extracellular] + pmet_HMR_6472 [mitochondria] → 7-carboxy-gamma-chromanol [mitochondria] + AMP [mitochondria] + H2O2 [mitochondria] + NADH [mitochondria] + PPi [mitochondria] + propanoyl-CoA [mitochondria]. (No14), no gene assigned.
- 4.62963e-05 prot_Q5K4L6 [extracellular] + pmet_HMR_6473 [mitochondria] → 5-carboxy-gamma-chromanol [mitochondria] + acetyl-CoA [mitochondria] + AMP [mitochondria] + H2O2 [mitochondria] + NADH [mitochondria] + PPi [mitochondria]. (No14), no gene assigned.
- 4.62963e-05 prot_Q5K4L6 [extracellular] + pmet_HMR_6484 [mitochondria] → 9-carboxy-alpha-chromanol [mitochondria] + acetyl-CoA [mitochondria] + AMP [mitochondria] + H2O2 [mitochondria] + NADH [mitochondria] + PPi [mitochondria]. (No14), no gene assigned.
- 4.62963e-05 prot_Q5K4L6 [extracellular] + pmet_HMR_6486 [mitochondria] → 7-carboxy-alpha-chromanol [mitochondria] + AMP [mitochondria] + H2O2 [mitochondria] + NADH [mitochondria] + PPi [mitochondria] + propanoyl-CoA [mitochondria]. (No14), no gene assigned.
- 6.34196e-06 prot_Q5K4L6 [extracellular] + pmet_HMR_0155 [extracellular] → butyrate [cytosol]. (No4), no gene assigned.
- 4.62963e-05 prot_Q5K4L6 [extracellular] + pmet_HMR_0164 [extracellular] → valeric acid [cytosol]. (No4), no gene assigned.
- 4.62963e-05 prot_Q5K4L6 [extracellular] + pmet_HMR_0167 [extracellular] → hexanoic acid [cytosol]. (No4), no gene assigned.
- 4.62963e-05 prot_Q5K4L6 [extracellular] + pmet_HMR_0170 [extracellular] → heptylic acid [cytosol]. (No4), no gene assigned.
- 4.62963e-05 prot_Q5K4L6 [extracellular] + pmet_HMR_0173 [extracellular] → octanoic acid [cytosol]. (No4), no gene assigned.
- 4.62963e-05 prot_Q5K4L6 [extracellular] + pmet_HMR_0176 [extracellular] → nonanoic acid [cytosol]. (No4), no gene assigned.
- 4.62963e-05 prot_Q5K4L6 [extracellular] + pmet_HMR_0179 [extracellular] → decanoic acid [cytosol]. (No4), no gene assigned.
- 4.62963e-05 prot_Q5K4L6 [extracellular] + pmet_HMR_0183 [extracellular] → undecylic acid [cytosol]. (No4), no gene assigned.
- 4.62963e-05 prot_Q5K4L6 [extracellular] + pmet_HMR_0187 [extracellular] → lauric acid [cytosol]. (No4), no gene assigned.
- 4.62963e-05 prot_Q5K4L6 [extracellular] + pmet_HMR_0191 [extracellular] → tridecylic acid [cytosol]. (No4), no gene assigned.
- 4.62963e-05 prot_Q5K4L6 [extracellular] + pmet_HMR_0195 [extracellular] → myristic acid [cytosol]. (No4), no gene assigned.
- 4.62963e-05 prot_Q5K4L6 [extracellular] + pmet_HMR_0199 [extracellular] → (9E)-tetradecenoic acid [cytosol]. (No4), no gene assigned.
- 4.62963e-05 prot_Q5K4L6 [extracellular] + pmet_HMR_0203 [extracellular] → (7Z)-tetradecenoic acid [cytosol]. (No4), no gene assigned.
- 4.62963e-05 prot_Q5K4L6 [extracellular] + pmet_HMR_0208 [extracellular] → physeteric acid [cytosol]. (No4), no gene assigned.
- 4.62963e-05 prot_Q5K4L6 [extracellular] + pmet_HMR_0212 [extracellular] → pentadecylic acid [cytosol]. (No4), no gene assigned.
- 0.0106838 prot_Q5K4L6 [extracellular] + pmet_HMR_0216 [extracellular] → palmitate [cytosol]. (No4), no gene assigned.
- 4.62963e-05 prot_Q5K4L6 [extracellular] + pmet_HMR_0225 [extracellular] → palmitolate [cytosol]. (No4), no gene assigned.
- 4.62963e-05 prot_Q5K4L6 [extracellular] + pmet_HMR_0232 [extracellular] → 7-palmitoleic acid [cytosol]. (No4), no gene assigned.
- 4.62963e-05 prot_Q5K4L6 [extracellular] + pmet_HMR_0236 [extracellular] → margaric acid [cytosol]. (No4), no gene assigned.
- 4.62963e-05 prot_Q5K4L6 [extracellular] + pmet_HMR_0240 [extracellular] → (10Z)-heptadecenoic acid [cytosol]. (No4), no gene assigned.
- 4.62963e-05 prot_Q5K4L6 [extracellular] + pmet_HMR_0244 [extracellular] → 9-heptadecylenic acid [cytosol]. (No4), no gene assigned.
- 0.00448029 prot_Q5K4L6 [extracellular] + pmet_HMR_0248 [extracellular] → stearate [cytosol]. (No4), no gene assigned.
- 4.62963e-05 prot_Q5K4L6 [extracellular] + pmet_HMR_0254 [extracellular] → (13Z)-octadecenoic acid [cytosol]. (No4), no gene assigned.
- 4.62963e-05 prot_Q5K4L6 [extracellular] + pmet_HMR_0258 [extracellular] → cis-vaccenic acid [cytosol]. (No4), no gene assigned.
- 4.62963e-05 prot_Q5K4L6 [extracellular] + pmet_HMR_0262 [extracellular] → oleate [cytosol]. (No4), no gene assigned.
- 4.62963e-05 prot_Q5K4L6 [extracellular] + pmet_HMR_0266 [extracellular] → elaidate [cytosol]. (No4), no gene assigned.
- 4.62963e-05 prot_Q5K4L6 [extracellular] + pmet_HMR_0270 [extracellular] → (7Z)-octadecenoic acid [cytosol]. (No4), no gene assigned.
- 4.62963e-05 prot_Q5K4L6 [extracellular] + pmet_HMR_0274 [extracellular] → (6Z,9Z)-octadecadienoic acid [cytosol]. (No4), no gene assigned.
- 4.62963e-05 prot_Q5K4L6 [extracellular] + pmet_HMR_0278 [extracellular] → nonadecylic acid [cytosol]. (No4), no gene assigned.
- 4.62963e-05 prot_Q5K4L6 [extracellular] + pmet_HMR_0282 [extracellular] → eicosanoate [cytosol]. (No4), no gene assigned.
- 4.62963e-05 prot_Q5K4L6 [extracellular] + pmet_HMR_0288 [extracellular] → (13Z)-eicosenoic acid [cytosol]. (No4), no gene assigned.
- 4.62963e-05 prot_Q5K4L6 [extracellular] + pmet_HMR_0292 [extracellular] → cis-gondoic acid [cytosol]. (No4), no gene assigned.
- 4.62963e-05 prot_Q5K4L6 [extracellular] + pmet_HMR_0296 [extracellular] → 9-eicosenoic acid [cytosol]. (No4), no gene assigned.
- 31.3089 prot_pool [peroxisome] → prot_Q5QJU3 [extracellular]. draw_prot_Q5QJU3, encoded by ACER2.
- pmet_HMR_0716 [cytosol] + 3.04664e-05 prot_Q5QJU3 [extracellular] → fatty acid-LD-SM pool [cytosol] + phytosphingosine [cytosol]. (No3), no gene assigned.
- 3.04664e-05 prot_Q5QJU3 [extracellular] + pmet_HMR_0753 [cytosol] → fatty acid-LD-SM pool [cytosol] + sphinganine [cytosol]. (No3), no gene assigned.
- 3.04664e-05 prot_Q5QJU3 [extracellular] + pmet_HMR_0753_REV [cytosol] → dihydroceramide pool [cytosol] + H2O [cytosol]. (reversible) (No3), no gene assigned.
- 196.042 prot_pool [peroxisome] → prot_Q5SRE5 [extracellular]. draw_prot_Q5SRE5, encoded by NUP188.
- pmet_HMR_7796 [cytosol] + 7.01459e-10 prot_Q5SRE5 [extracellular] → UTP [nucleus]. (No5), no gene assigned.
- 7.01459e-10 prot_Q5SRE5 [extracellular] + pmet_HMR_7796_REV [nucleus] → UTP [cytosol]. (reversible) (No5), no gene assigned.
- 16.6499 prot_pool [peroxisome] → prot_Q5SSQ6 [extracellular]. draw_prot_Q5SSQ6, encoded by SAPCD1.
- pmet_HMR_0787 [lysosome] + 7.93651e-06 prot_Q5SSQ6 [extracellular] → ceramide pool [lysosome] + glucose [lysosome]. (No2), no gene assigned.
- 118.489 prot_pool [peroxisome] → prot_Q5ST30 [extracellular]. draw_prot_Q5ST30, encoded by VARS2.
- pmet_HMR_5150 [cytosol] + 5.55556e-06 prot_Q5ST30 [extracellular] → AMP [cytosol] + L-valyl-tRNA(val) [cytosol] + PPi [cytosol]. (No1), no gene assigned.
- 79.3222 prot_pool [peroxisome] → prot_Q5SY16 [extracellular]. draw_prot_Q5SY16, encoded by NOL9.
- pmet_HMR_4182 [cytosol] + 8.68056e-05 prot_Q5SY16 [extracellular] → CMP [cytosol] + GDP [cytosol]. (No3), no gene assigned.
- 65.5047 prot_pool [peroxisome] → prot_Q5T160 [extracellular]. draw_prot_Q5T160, encoded by RARS2.
- pmet_HMR_5132 [cytosol] + 1.79211e-05 prot_Q5T160 [extracellular] → AMP [cytosol] + L-arginyl-tRNA(arg) [cytosol] + PPi [cytosol]. (No2), no gene assigned.
- 46.2608 prot_pool [peroxisome] → prot_Q5T2R2 [extracellular]. draw_prot_Q5T2R2, encoded by PDSS1.
- pmet_HMR_6901 [cytosol] + 2.41546e-05 prot_Q5T2R2 [extracellular] → all-trans-decaprenyl-diphosphate [cytosol] + 7 PPi [cytosol]. (No1), no gene assigned.
- 67.5914 prot_pool [peroxisome] → prot_Q5T4B2 [extracellular]. draw_prot_Q5T4B2, encoded by CERCAM.
- pmet_HMR_6983 [cytosol] + 0.000106838 prot_Q5T4B2 [extracellular] → CO2 [cytosol] + H2O [cytosol] + procollagen-5-hydroxy-L-lysine [cytosol] + succinate [cytosol]. (No4), no gene assigned.
- 185.164 prot_pool [peroxisome] → prot_Q5TAX3 [extracellular]. draw_prot_Q5TAX3, encoded by ZCCHC11.
- pmet_HMR_7161 [cytosol] + 0.0911743 prot_Q5TAX3 [extracellular] → PPi [cytosol] + RNA [cytosol]. (No21), no gene assigned.
- 36.4361 prot_pool [peroxisome] → prot_Q5TC12 [extracellular]. draw_prot_Q5TC12, encoded by ATPAF1.
- pmet_HMR_6916 [mitochondria] + 1.16713e-06 prot_Q5TC12 [extracellular] → ATP [mitochondria] + 4 H+ [mitochondria] + H2O [mitochondria]. (No58), no gene assigned.
- 221.41 prot_pool [peroxisome] → prot_Q5TCS8 [extracellular]. draw_prot_Q5TCS8, encoded by AKD1 [AK9].
- pmet_HMR_4002 [cytosol] + 5.55556e-07 prot_Q5TCS8 [extracellular] → AMP [cytosol] + ATP [cytosol]. (No5), no gene assigned.
- 5.55556e-07 prot_Q5TCS8 [extracellular] + pmet_HMR_4004 [mitochondria] → AMP [mitochondria] + ATP [mitochondria]. (No5), no gene assigned.
- 5.55556e-07 prot_Q5TCS8 [extracellular] + pmet_HMR_4480 [cytosol] → ATP [cytosol] + dAMP [cytosol]. (No9), no gene assigned.
- 1.05219e-06 prot_Q5TCS8 [extracellular] + pmet_HMR_4002_REV [cytosol] → 2 ADP [cytosol]. (reversible) (No5), no gene assigned.
- 1.05219e-06 prot_Q5TCS8 [extracellular] + pmet_HMR_4004_REV [mitochondria] → 2 ADP [mitochondria]. (reversible) (No5), no gene assigned.
- 5.55556e-07 prot_Q5TCS8 [extracellular] + pmet_HMR_4480_REV [cytosol] → ADP [cytosol] + dADP [cytosol]. (reversible) (No9), no gene assigned.
- 197.305 prot_pool [peroxisome] → prot_Q5VT25 [extracellular]. draw_prot_Q5VT25, encoded by CDC42BPA.
- pmet_HMR_9577 [cytosol] + 1.73611 prot_Q5VT25 [extracellular] → ADP [cytosol] + phosphoprotein [cytosol]. (No168), no gene assigned.
- 57.3125 prot_pool [peroxisome] → prot_Q5VTY9 [extracellular]. draw_prot_Q5VTY9, encoded by HHAT.
- pmet_HMR_1088 [cytosol] + 9.4162e-06 prot_Q5VTY9 [extracellular] → acetyl-CoA [cytosol] + leukotriene E4 [cytosol]. (No2), no gene assigned.
- 9.4162e-06 prot_Q5VTY9 [extracellular] + pmet_HMR_1091 [nucleus] → acetyl-CoA [nucleus] + leukotriene E4 [nucleus]. (No2), no gene assigned.
- 7.21501e-06 prot_Q5VTY9 [extracellular] + pmet_HMR_1088_REV [cytosol] → CoA [cytosol] + N-acetyl-LTE4 [cytosol]. (reversible) (No2), no gene assigned.
- 7.21501e-06 prot_Q5VTY9 [extracellular] + pmet_HMR_1091_REV [nucleus] → CoA [nucleus] + N-acetyl-LTE4 [nucleus]. (reversible) (No2), no gene assigned.
- 171.227 prot_pool [peroxisome] → prot_Q5VYS8 [extracellular]. draw_prot_Q5VYS8, encoded by ZCCHC6.
- pmet_HMR_7161 [cytosol] + 0.0911743 prot_Q5VYS8 [extracellular] → PPi [cytosol] + RNA [cytosol]. (No8), no gene assigned.
- 42.277 prot_pool [peroxisome] → prot_Q5W0Z9 [extracellular]. draw_prot_Q5W0Z9, encoded by ZDHHC20.
- pmet_HMR_1088 [cytosol] + 9.4162e-06 prot_Q5W0Z9 [extracellular] → acetyl-CoA [cytosol] + leukotriene E4 [cytosol]. (No40), no gene assigned.
- 9.4162e-06 prot_Q5W0Z9 [extracellular] + pmet_HMR_1091 [nucleus] → acetyl-CoA [nucleus] + leukotriene E4 [nucleus]. (No40), no gene assigned.
- 7.21501e-06 prot_Q5W0Z9 [extracellular] + pmet_HMR_1088_REV [cytosol] → CoA [cytosol] + N-acetyl-LTE4 [cytosol]. (reversible) (No40), no gene assigned.
- 7.21501e-06 prot_Q5W0Z9 [extracellular] + pmet_HMR_1091_REV [nucleus] → CoA [nucleus] + N-acetyl-LTE4 [nucleus]. (reversible) (No40), no gene assigned.
- 82.36 prot_pool [peroxisome] → prot_Q5XG87 [extracellular]. draw_prot_Q5XG87, encoded by PAPD7.
- pmet_HMR_7160 [cytosol] + 0.00154321 prot_Q5XG87 [extracellular] → DNA [cytosol] + PPi [cytosol]. (No12), no gene assigned.
- 148.514 prot_pool [peroxisome] → prot_Q5XPI4 [extracellular]. draw_prot_Q5XPI4, encoded by RNF123.
- pmet_HMR_4386 [cytosol] + 2.41546e-07 prot_Q5XPI4 [extracellular] → GDP-mannose [cytosol] + Pi [cytosol]. (No2), no gene assigned.
- GDP-mannose [cytosol] + N,N-chitobiosyldiphosphodolichol [cytosol] + 95.7854 prot_Q9BT22 [extracellular] → beta-D-mannosyldiacetylchitobiosyldiphosphodolichol [cytosol] + GDP [cytosol]. (No1), encoded by ALG1.
- 33.9913 prot_pool [peroxisome] → prot_Q63HM1 [extracellular]. draw_prot_Q63HM1, encoded by AFMID.
- 152.58 prot_pool [peroxisome] → prot_Q63HR2 [extracellular]. draw_prot_Q63HR2, encoded by TENC1 [TNS2].
- pmet_HMR_6545 [cytosol] + 2.86074e-07 prot_Q63HR2 [extracellular] → 1-phosphatidyl-1D-myo-inositol-3-phosphate [cytosol] + Pi [cytosol]. (No4), no gene assigned.
- 2.86074e-07 prot_Q63HR2 [extracellular] + pmet_HMR_6547 [cytosol] → PI pool [cytosol] + Pi [cytosol]. (No4), no gene assigned.
- 2.86074e-07 prot_Q63HR2 [extracellular] + pmet_HMR_6557 [cytosol] → 1-phosphatidyl-1D-myo-inositol-3,4-bisphosphate [cytosol] + Pi [cytosol]. (No4), no gene assigned.
- 2.86074e-07 prot_Q63HR2 [extracellular] + pmet_HMR_6591 [cytosol] → 1-phosphatidyl-1D-myo-inositol-5-phosphate [cytosol] + Pi [cytosol]. (No4), no gene assigned.
- 57.2188 prot_pool [peroxisome] → prot_Q643R3 [extracellular]. draw_prot_Q643R3, encoded by LPCAT4.
- pmet_HMR_1088 [cytosol] + 0.000383894 prot_Q643R3 [extracellular] → acetyl-CoA [cytosol] + leukotriene E4 [cytosol]. (No37), no gene assigned.
- 0.000383894 prot_Q643R3 [extracellular] + pmet_HMR_1091 [nucleus] → acetyl-CoA [nucleus] + leukotriene E4 [nucleus]. (No37), no gene assigned.
- 0.000383894 prot_Q643R3 [extracellular] + pmet_HMR_0632 [cytosol] → CoA [cytosol] + PC-LD pool [cytosol]. (No4), no gene assigned.
- 0.000383894 prot_Q643R3 [extracellular] + pmet_HMR_0644 [cytosol] → CoA [cytosol] + PE-LD pool [cytosol]. (No4), no gene assigned.
- 0.000383894 prot_Q643R3 [extracellular] + pmet_HMR_7602 [cytosol] → CoA [cytosol] + O-1-alk-1-enyl-2-acyl-sn-glycero-3-phosphoethanolamine [cytosol]. (No4), no gene assigned.
- 0.000383894 prot_Q643R3 [extracellular] + pmet_HMR_7614 [cytosol] → 1-radyl-2-acyl-sn-glycero-3-phosphocholine [cytosol] + CoA [cytosol]. (No4), no gene assigned.
- 0.000383894 prot_Q643R3 [extracellular] + pmet_HMR_1088_REV [cytosol] → CoA [cytosol] + N-acetyl-LTE4 [cytosol]. (reversible) (No37), no gene assigned.
- 0.000383894 prot_Q643R3 [extracellular] + pmet_HMR_1091_REV [nucleus] → CoA [nucleus] + N-acetyl-LTE4 [nucleus]. (reversible) (No37), no gene assigned.
- 101.018 prot_pool [peroxisome] → prot_Q674R7 [extracellular]. draw_prot_Q674R7, encoded by ATG9B.
- pmet_HMR_3995 [cytosol] + 8.34168e-06 prot_Q674R7 [extracellular] → 2 cysteine [cytosol] + NADP+ [cytosol]. (No1), no gene assigned.
- 5.96474e-06 prot_Q674R7 [extracellular] + pmet_HMR_3995_REV [cytosol] → cystine [cytosol] + H+ [cytosol] + NADPH [cytosol]. (reversible) (No1), no gene assigned.
- 40.7128 prot_pool [peroxisome] → prot_Q67FW5 [extracellular]. draw_prot_Q67FW5, encoded by B3GNT8.
- pmet_HMR_0765 [endoplasmic reticulum] + 5.46162e-08 prot_Q67FW5 [extracellular] → LacCer pool [endoplasmic reticulum] + UDP [endoplasmic reticulum]. (No24), no gene assigned.
- 5.46162e-08 prot_Q67FW5 [extracellular] + pmet_HMR_0924 [cytosol] → digalactosylceramide [cytosol] + UDP [cytosol]. (No24), no gene assigned.
- 5.46162e-08 prot_Q67FW5 [extracellular] + pmet_HMR_0925 [Golgi apparatus] → digalactosylceramide [Golgi apparatus] + UDP [Golgi apparatus]. (No24), no gene assigned.
- 5.46162e-08 prot_Q67FW5 [extracellular] + pmet_HMR_0926 [cytosol] → LacCer pool [cytosol] + UDP [cytosol]. (No24), no gene assigned.
- 0.000298686 prot_Q67FW5 [extracellular] + pmet_HMR_7336 [Golgi apparatus] → keratan sulfate I biosynthesis, precursor 2 [Golgi apparatus] + UDP [Golgi apparatus]. (No3), no gene assigned.
- 0.000298686 prot_Q67FW5 [extracellular] + pmet_HMR_7338 [Golgi apparatus] → keratan sulfate I biosynthesis, precursor 4 [Golgi apparatus] + UDP [Golgi apparatus]. (No3), no gene assigned.
- 0.000298686 prot_Q67FW5 [extracellular] + pmet_HMR_7341 [Golgi apparatus] → keratan sulfate I biosynthesis, precursor 7 [Golgi apparatus] + UDP [Golgi apparatus]. (No3), no gene assigned.
- 0.000298686 prot_Q67FW5 [extracellular] + pmet_HMR_7344 [Golgi apparatus] → keratan sulfate I biosynthesis, precursor 10 [Golgi apparatus] + UDP [Golgi apparatus]. (No3), no gene assigned.
- 0.000298686 prot_Q67FW5 [extracellular] + pmet_HMR_7347 [Golgi apparatus] → keratan sulfate I biosynthesis, precursor 13 [Golgi apparatus] + UDP [Golgi apparatus]. (No3), no gene assigned.
- 0.000298686 prot_Q67FW5 [extracellular] + pmet_HMR_7350 [Golgi apparatus] → keratan sulfate I biosynthesis, precursor 16 [Golgi apparatus] + UDP [Golgi apparatus]. (No3), no gene assigned.
- 0.000298686 prot_Q67FW5 [extracellular] + pmet_HMR_7353 [Golgi apparatus] → keratan sulfate I biosynthesis, precursor 19 [Golgi apparatus] + UDP [Golgi apparatus]. (No3), no gene assigned.
- 0.000298686 prot_Q67FW5 [extracellular] + pmet_HMR_7356 [Golgi apparatus] → keratan sulfate I biosynthesis, precursor 22 [Golgi apparatus] + UDP [Golgi apparatus]. (No3), no gene assigned.
- 0.000298686 prot_Q67FW5 [extracellular] + pmet_HMR_7359 [Golgi apparatus] → keratan sulfate I biosynthesis, precursor 25 [Golgi apparatus] + UDP [Golgi apparatus]. (No3), no gene assigned.
- 0.000298686 prot_Q67FW5 [extracellular] + pmet_HMR_7362 [Golgi apparatus] → keratan sulfate I biosynthesis, precursor 28 [Golgi apparatus] + UDP [Golgi apparatus]. (No3), no gene assigned.
- 0.000298686 prot_Q67FW5 [extracellular] + pmet_HMR_7365 [Golgi apparatus] → keratan sulfate I biosynthesis, precursor 31 [Golgi apparatus] + UDP [Golgi apparatus]. (No3), no gene assigned.
- 0.000298686 prot_Q67FW5 [extracellular] + pmet_HMR_7368 [Golgi apparatus] → keratan sulfate I biosynthesis, precursor 34 [Golgi apparatus] + UDP [Golgi apparatus]. (No3), no gene assigned.
- 0.000298686 prot_Q67FW5 [extracellular] + pmet_HMR_7444 [Golgi apparatus] → keratan sulfate II biosynthesis, precursor 3 [Golgi apparatus] + UDP [Golgi apparatus]. (No3), no gene assigned.
- 0.000298686 prot_Q67FW5 [extracellular] + pmet_HMR_7446 [Golgi apparatus] → keratan sulfate II biosynthesis, precursor 5 [Golgi apparatus] + UDP [Golgi apparatus]. (No3), no gene assigned.
- 0.000298686 prot_Q67FW5 [extracellular] + pmet_HMR_7449 [Golgi apparatus] → keratan sulfate II biosynthesis, precursor 8 [Golgi apparatus] + UDP [Golgi apparatus]. (No3), no gene assigned.
- 0.000298686 prot_Q67FW5 [extracellular] + pmet_HMR_7473 [Golgi apparatus] → keratan sulfate II (core 4-linked), biosynthesis, precursor 3 [Golgi apparatus] + UDP [Golgi apparatus]. (No3), no gene assigned.
- 0.000298686 prot_Q67FW5 [extracellular] + pmet_HMR_7475 [Golgi apparatus] → keratan sulfate II (core 4-linked), biosynthesis, precursor 5 [Golgi apparatus] + UDP [Golgi apparatus]. (No3), no gene assigned.
- 0.000298686 prot_Q67FW5 [extracellular] + pmet_HMR_7478 [Golgi apparatus] → keratan sulfate II (core 4-linked), biosynthesis, precursor 8 [Golgi apparatus] + UDP [Golgi apparatus]. (No3), no gene assigned.
- 64.2708 prot_pool [peroxisome] → prot_Q68CK6 [extracellular]. draw_prot_Q68CK6, encoded by ACSM2B.
- pmet_HMR_0156 [cytosol] + 4.59137e-06 prot_Q68CK6 [extracellular] → ATP [cytosol] + butyrate [cytosol] + CoA [cytosol]. (No2), no gene assigned.
- 4.59137e-06 prot_Q68CK6 [extracellular] + pmet_HMR_0165 [cytosol] → ATP [cytosol] + CoA [cytosol] + valeric acid [cytosol]. (No2), no gene assigned.
- 4.59137e-06 prot_Q68CK6 [extracellular] + pmet_HMR_0168 [cytosol] → ATP [cytosol] + CoA [cytosol] + hexanoic acid [cytosol]. (No2), no gene assigned.
- 4.59137e-06 prot_Q68CK6 [extracellular] + pmet_HMR_0171 [cytosol] → ATP [cytosol] + CoA [cytosol] + heptylic acid [cytosol]. (No2), no gene assigned.
- 4.59137e-06 prot_Q68CK6 [extracellular] + pmet_HMR_0174 [cytosol] → ATP [cytosol] + CoA [cytosol] + octanoic acid [cytosol]. (No2), no gene assigned.
- 4.59137e-06 prot_Q68CK6 [extracellular] + pmet_HMR_0177 [cytosol] → ATP [cytosol] + CoA [cytosol] + nonanoic acid [cytosol]. (No2), no gene assigned.
- 4.59137e-06 prot_Q68CK6 [extracellular] + pmet_HMR_0180 [cytosol] → ATP [cytosol] + CoA [cytosol] + decanoic acid [cytosol]. (No2), no gene assigned.
- 4.59137e-06 prot_Q68CK6 [extracellular] + pmet_HMR_0184 [cytosol] → ATP [cytosol] + CoA [cytosol] + undecylic acid [cytosol]. (No2), no gene assigned.
- 4.59137e-06 prot_Q68CK6 [extracellular] + pmet_HMR_0156_REV [cytosol] → AMP [cytosol] + butyryl-CoA [cytosol] + PPi [cytosol]. (reversible) (No2), no gene assigned.
- 4.59137e-06 prot_Q68CK6 [extracellular] + pmet_HMR_0165_REV [cytosol] → AMP [cytosol] + pentanoyl-CoA [cytosol] + PPi [cytosol]. (reversible) (No2), no gene assigned.
- 4.59137e-06 prot_Q68CK6 [extracellular] + pmet_HMR_0168_REV [cytosol] → AMP [cytosol] + hexanoyl-CoA [cytosol] + PPi [cytosol]. (reversible) (No2), no gene assigned.
- 4.59137e-06 prot_Q68CK6 [extracellular] + pmet_HMR_0171_REV [cytosol] → AMP [cytosol] + heptanoyl-CoA [cytosol] + PPi [cytosol]. (reversible) (No2), no gene assigned.
- 4.59137e-06 prot_Q68CK6 [extracellular] + pmet_HMR_0174_REV [cytosol] → AMP [cytosol] + octanoyl-CoA [cytosol] + PPi [cytosol]. (reversible) (No2), no gene assigned.
- 4.59137e-06 prot_Q68CK6 [extracellular] + pmet_HMR_0177_REV [cytosol] → AMP [cytosol] + nonanoyl-CoA [cytosol] + PPi [cytosol]. (reversible) (No2), no gene assigned.
- 4.59137e-06 prot_Q68CK6 [extracellular] + pmet_HMR_0180_REV [cytosol] → AMP [cytosol] + decanoyl-CoA [cytosol] + PPi [cytosol]. (reversible) (No2), no gene assigned.
- 4.59137e-06 prot_Q68CK6 [extracellular] + pmet_HMR_0184_REV [cytosol] → AMP [cytosol] + PPi [cytosol] + undecanoyl-CoA [cytosol]. (reversible) (No2), no gene assigned.
- 73.2928 prot_pool [peroxisome] → prot_Q68CP4 [extracellular]. draw_prot_Q68CP4, encoded by HGSNAT.
- 41.9349 prot_pool [peroxisome] → prot_Q68CQ7 [extracellular]. draw_prot_Q68CQ7, encoded by GLT8D1.
- pmet_HMR_0765 [endoplasmic reticulum] + 5.46162e-08 prot_Q68CQ7 [extracellular] → LacCer pool [endoplasmic reticulum] + UDP [endoplasmic reticulum]. (No1), no gene assigned.
- 5.46162e-08 prot_Q68CQ7 [extracellular] + pmet_HMR_0924 [cytosol] → digalactosylceramide [cytosol] + UDP [cytosol]. (No1), no gene assigned.
- 5.46162e-08 prot_Q68CQ7 [extracellular] + pmet_HMR_0925 [Golgi apparatus] → digalactosylceramide [Golgi apparatus] + UDP [Golgi apparatus]. (No1), no gene assigned.
- 5.46162e-08 prot_Q68CQ7 [extracellular] + pmet_HMR_0926 [cytosol] → LacCer pool [cytosol] + UDP [cytosol]. (No1), no gene assigned.
- 172.458 prot_pool [peroxisome] → prot_Q6DT37 [extracellular]. draw_prot_Q6DT37, encoded by CDC42BPG.
- pmet_HMR_9577 [cytosol] + 1.73611 prot_Q6DT37 [extracellular] → ADP [cytosol] + phosphoprotein [cytosol]. (No228), no gene assigned.
- 58.303 prot_pool [peroxisome] → prot_Q6GMR7 [extracellular]. draw_prot_Q6GMR7, encoded by FAAH2.
- 79.2842 prot_pool [peroxisome] → prot_Q6IA69 [extracellular]. draw_prot_Q6IA69, encoded by NADSYN1.
- ATP [cytosol] + deamido-NAD [cytosol] + NH3 [cytosol] + 9.57854e-05 prot_Q6IA69 [extracellular] → AMP [cytosol] + NAD+ [cytosol] + PPi [cytosol]. (No1), encoded by NADSYN1.
- ATP [nucleus] + deamido-NAD [nucleus] + NH3 [nucleus] + 9.57854e-05 prot_Q6IA69 [extracellular] → AMP [nucleus] + NAD+ [nucleus] + PPi [nucleus]. (No1), encoded by NADSYN1.
- 33.9238 prot_pool [peroxisome] → prot_Q6IB77 [extracellular]. draw_prot_Q6IB77, encoded by CAT.
- ethanol [peroxisome] + H2O2 [peroxisome] + 1.28008e-09 prot_Q6IB77 [extracellular] → acetaldehyde [peroxisome] + 2 H2O [peroxisome]. (No1), encoded by CAT.
- 2 H2O2 [cytosol] + 2.56016e-09 prot_Q6IB77 [extracellular] → 2 H2O [cytosol] + O2 [cytosol]. (No1), encoded by CAT.
- 2 H2O2 [mitochondria] + 2.56016e-09 prot_Q6IB77 [extracellular] → 2 H2O [mitochondria] + O2 [mitochondria]. (No1), encoded by CAT.
- 2.56016e-09 prot_Q6IB77 [extracellular] + pmet_HMR_3984 [peroxisome] → 2 H2O [peroxisome] + O2 [peroxisome]. (No1), no gene assigned.
- 1.28008e-09 prot_Q6IB77 [extracellular] + pmet_HMR_4201 [cytosol] → formaldehyde [cytosol] + 2 H2O [cytosol]. (No2), no gene assigned.
- 118.833 prot_pool [peroxisome] → prot_Q6JQN1 [extracellular]. draw_prot_Q6JQN1, encoded by ACAD10.
- pmet_HMR_3212 [mitochondria] + 2.86369e-08 prot_Q6JQN1 [extracellular] → acrylyl-CoA [mitochondria] + FADH2 [mitochondria]. (No1), no gene assigned.
- 2.86369e-08 prot_Q6JQN1 [extracellular] + pmet_HMR_3163 [mitochondria] → crotonyl-CoA [mitochondria] + FADH2 [mitochondria]. (No1), no gene assigned.
- 2.86369e-08 prot_Q6JQN1 [extracellular] + pmet_HMR_3212_REV [mitochondria] → FAD [mitochondria] + propanoyl-CoA [mitochondria]. (reversible) (No1), no gene assigned.
- 114.974 prot_pool [peroxisome] → prot_Q6L9W6 [extracellular]. draw_prot_Q6L9W6, encoded by B4GALNT3.
- pmet_HMR_0765 [endoplasmic reticulum] + 5.46162e-08 prot_Q6L9W6 [extracellular] → LacCer pool [endoplasmic reticulum] + UDP [endoplasmic reticulum]. (No14), no gene assigned.
- 5.46162e-08 prot_Q6L9W6 [extracellular] + pmet_HMR_0924 [cytosol] → digalactosylceramide [cytosol] + UDP [cytosol]. (No14), no gene assigned.
- 5.46162e-08 prot_Q6L9W6 [extracellular] + pmet_HMR_0925 [Golgi apparatus] → digalactosylceramide [Golgi apparatus] + UDP [Golgi apparatus]. (No14), no gene assigned.
- 5.46162e-08 prot_Q6L9W6 [extracellular] + pmet_HMR_0926 [cytosol] → LacCer pool [cytosol] + UDP [cytosol]. (No14), no gene assigned.
- 43.4818 prot_pool [peroxisome] → prot_Q6NVY1 [extracellular]. draw_prot_Q6NVY1, encoded by HIBCH.
- 196.435 prot_pool [peroxisome] → prot_Q6P0Q8 [extracellular]. draw_prot_Q6P0Q8, encoded by MAST2.
- pmet_HMR_9577 [cytosol] + 1.73611 prot_Q6P0Q8 [extracellular] → ADP [cytosol] + phosphoprotein [cytosol]. (No43), no gene assigned.
- 155.603 prot_pool [peroxisome] → prot_Q6P158 [extracellular]. draw_prot_Q6P158, encoded by DHX57.
- pmet_HMR_6916 [mitochondria] + 1.25125e-05 prot_Q6P158 [extracellular] → ATP [mitochondria] + 4 H+ [mitochondria] + H2O [mitochondria]. (No103), no gene assigned.
- 56.0343 prot_pool [peroxisome] → prot_Q6P1A2 [extracellular]. draw_prot_Q6P1A2, encoded by LPCAT3.
- pmet_HMR_1088 [cytosol] + 0.000383894 prot_Q6P1A2 [extracellular] → acetyl-CoA [cytosol] + leukotriene E4 [cytosol]. (No15), no gene assigned.
- 0.000383894 prot_Q6P1A2 [extracellular] + pmet_HMR_1091 [nucleus] → acetyl-CoA [nucleus] + leukotriene E4 [nucleus]. (No15), no gene assigned.
- 0.000383894 prot_Q6P1A2 [extracellular] + pmet_HMR_0632 [cytosol] → CoA [cytosol] + PC-LD pool [cytosol]. (No2), no gene assigned.